Gut microbiome atlas model msp_0935: Lysine biosynthesis
Organism: Peptostreptococcus anaerobius (metagenomic species pangenome msp_0935)
17 reactions.
The model file names no subsystems; reactions are grouped by the subsystem or pathway that their identifiers have in BiGG, VMH, KEGG or MetaCyc, so a group may be only a fragment of its pathway.

1. 2-Hydroxybutane-1,2,4-tricarboxylate 2-oxoglutarate-lyase, EC 2.3.3.14, 4.1.3.21
   H2O + Acetyl-CoA + 2-Oxoglutarate → CoA + H+ + Homocitrate  (cytosol)

2. 2-Hydroxybutane-1,2,4-tricarboxylate hydro-lyase, EC 4.2.1.36, 4.2.1.79
   Homocitrate ⇌ H2O + cis-Homoaconitate  (cytosol)

3. Homoisocitrate hydro-lyase, EC 4.2.1.36
   Homoisocitrate ⇌ H2O + cis-Homoaconitate  (cytosol)

4. L-2-Aminoadipate:2-oxoglutarate aminotransferase, EC 2.6.1.39
   2-Oxoglutarate + L-2-Aminoadipate ⇌ L-Glutamate + 2-Oxoadipate  (cytosol)

5. Acetyl-L,L-diaminopimelate aminotransferase, EC 2.6.1.-
   2-Oxoglutarate + N-acetyl-LL-2,6-diaminopimelate ⇌ L-Glutamate + L-2-Acetamido-6-oxopimelate  (cytosol)

6. N-Succinyl-L-2,6-diaminoheptanedioate:2-ocoglytarate, EC 2.6.1.17
   2-Oxoglutarate + N-Succinyl-L-2,6-diaminopimelate ⇌ L-Glutamate + N-Succinyl-L-2-amino-6-oxopimelate  (cytosol)

7. Succinyl-CoA:2,3,4,5-tetrahydropyridine-2,6-dicarboxylate, EC 2.3.1.117
   CoA + N-Succinyl-L-2-amino-6-oxopimelate → H2O + Succinyl-CoA + tetrahydrodipicolinate  (cytosol)

8. 2,3,4,5-Tetrahydrodipicolinate:NAD+ oxidoreductase, EC 1.3.1.26
   NAD + tetrahydrodipicolinate ⇌ NADH + H+ + Dihydrodipicolinate  (cytosol)

9. 2,3,4,5-Tetrahydrodipicolinate:NADP+ oxidoreductase, EC 1.3.1.26
   NADP + tetrahydrodipicolinate ⇌ NADPH + H+ + Dihydrodipicolinate  (cytosol)

10. Acetyl-CoA:L-2,3,4,5-tetrahydrodipicolinate N2-acetyltransferase, EC 2.3.1.89
   H2O + Acetyl-CoA + tetrahydrodipicolinate ⇌ CoA + L-2-Acetamido-6-oxopimelate  (cytosol)

11. N6-Acetyl-LL-2,6-diaminoheptanedioate amidohydrolase, EC 3.5.1.47
   H2O + N-acetyl-LL-2,6-diaminopimelate → Acetate + LL-2,6-Diaminopimelate  (cytosol)

12. LL-2,6-Diaminoheptanedioate 2-epimerase, EC 5.1.1.7
   LL-2,6-Diaminopimelate ⇌ meso-2,6-Diaminopimelate  (cytosol)

13. meso-2,6-Diaminoheptanedioate carboxy-lyase, EC 4.1.1.20
   H+ + meso-2,6-Diaminopimelate → CO2 + L-Lysine  (cytosol)

14. N6-(L-1,3-Dicarboxypropyl)-L-lysine:NAD+ oxidoreductase, EC 1.5.1.7
   NADH + 2-Oxoglutarate + L-Lysine + H+ → H2O + NAD + Saccharopine  (cytosol)

15. UDP-N-acetylmuramoyl-L-alanyl-D-glutamate:meso-2,6-, EC 6.3.2.13
   ATP + meso-2,6-Diaminopimelate + UDP-N-acetylmuramoyl-L-alanyl-D-glutamate → ADP + Phosphate + H+ + UDP-N-acetylmuramoyl-L-alanyl-D-gamma-glutamyl-meso-2-6-diaminopimelate  (cytosol)

16. UDP-N-acetylmuramoyl-L-alanyl-D-glutamyl-meso-2,6-, EC 6.3.2.10, 6.3.2.15
   ATP + Ala-Ala + UDP-N-acetylmuramoyl-L-alanyl-D-gamma-glutamyl-meso-2-6-diaminopimelate → ADP + Phosphate + H+ + UDP-N-acetylmuramoyl-L-alanyl-D-glutamyl-6-carboxy-L-lysyl-D-alanyl- D-alanine  (cytosol)

17. LL-2,6-diaminoheptanedioate:2-oxoglutarate aminotransferase, EC 2.6.1.83
   2-Oxoglutarate + LL-2,6-Diaminopimelate → H2O + L-Glutamate + H+ + tetrahydrodipicolinate  (cytosol)